Fatty Acid Metabolism in an organism or community that the file does not name
Subsystem of SRR9221955.asm1 (Gibbons-Lab/2021_microbiome_course_data), a genome-scale metabolic model of an organism or community that the file does not name. It holds 12 reactions and 3 genes.
The model file names no subsystems; reactions are grouped by the subsystem or pathway that their identifiers have in BiGG, VMH, KEGG or MetaCyc, so a group may be only a fragment of its pathway.

- H+ + Nicotinamide adenine dinucleotide phosphate - reduced + O2 + Stearoyl-CoA (n-C18:0CoA) => 2 H2O + Nicotinamide adenine dinucleotide phosphate + Octadecenoyl-CoA (n-C18:1CoA) in the cytosol. Stearoyl CoA desaturase  n C180CoA   n C181CoA (EC 1.14.19.1), no gene assigned.
- ATP + Coenzyme A + Tetradecenoate (n-C14:1) => AMP + Diphosphate + Tetradecenoyl-CoA (n-C14:1CoA) in the cytosol. Fatty acid  CoA ligase  tetradecenoate (EC 6.2.1.3), encoded by k79_159_1.
- ATP + 8 Coenzyme A + 6 Flavin adenine dinucleotide oxidized + 7 H2O + Hexadecenoate (n-C16:1) + 7 Nicotinamide adenine dinucleotide => 8 Acetyl-CoA + AMP + 6 Flavin adenine dinucleotide reduced + 7 H+ + 7 Nicotinamide adenine dinucleotide - reduced + Diphosphate in the cytosol. FAO11, no gene assigned.
- Acetyl-CoA + 8 H+ + 3 Malonyl CoA + 6 Nicotinamide adenine dinucleotide phosphate - reduced => 3 CO2 + 4 Coenzyme A + 2 H2O + 6 Nicotinamide adenine dinucleotide phosphate + Octanoate (n-C8:0) in the cytosol. Fatty acid synthase  n C80   lumped reaction (EC 2.3.1.85), encoded by k79_126_23.
- 3 H+ + Malonyl CoA + 2 Nicotinamide adenine dinucleotide phosphate - reduced + Octanoate (n-C8:0) => CO2 + Coenzyme A + Decanoate (n-C10:0) + H2O + 2 Nicotinamide adenine dinucleotide phosphate in the cytosol. Fatty acid synthase  n C100 (EC 2.3.1.85), encoded by k79_126_23.
- Decanoate (n-C10:0) + 3 H+ + Malonyl CoA + 2 Nicotinamide adenine dinucleotide phosphate - reduced => CO2 + Coenzyme A + Dodecanoate (n-C12:0) + H2O + 2 Nicotinamide adenine dinucleotide phosphate in the cytosol. Fatty acid synthase  n C120 (EC 2.3.1.85), encoded by k79_126_23.
- Dodecanoate (n-C12:0) + 3 H+ + Malonyl CoA + 2 Nicotinamide adenine dinucleotide phosphate - reduced => CO2 + Coenzyme A + H2O + 2 Nicotinamide adenine dinucleotide phosphate + Tetradecanoate (n-C14:0) in the cytosol. Fatty acid synthase  n C140 (EC 2.3.1.85), encoded by k79_126_23 or k79_179_120.
- 3 H+ + Malonyl CoA + 2 Nicotinamide adenine dinucleotide phosphate - reduced + Tetradecanoate (n-C14:0) => CO2 + Coenzyme A + H2O + Hexadecanoate (n-C16:0) + 2 Nicotinamide adenine dinucleotide phosphate in the cytosol. Fatty acid synthase  n C160 (EC 2.3.1.85), encoded by k79_126_23.
- 3 H+ + Hexadecanoate (n-C16:0) + Malonyl CoA + 2 Nicotinamide adenine dinucleotide phosphate - reduced => CO2 + Coenzyme A + H2O + 2 Nicotinamide adenine dinucleotide phosphate + Octadecanoate (n-C18:0) in the cytosol. Fatty acid synthase  n C180 (EC 2.3.1.85), encoded by k79_126_23.
- 4 H+ + Hexadecanoate (n-C16:0) + Malonyl CoA + 3 Nicotinamide adenine dinucleotide phosphate - reduced + O2 => CO2 + Coenzyme A + 3 H2O + 3 Nicotinamide adenine dinucleotide phosphate + Octadecenoate (n-C18:1) in the cytosol. Fatty acid synthase  n C181, encoded by k79_126_23.
- 4 H+ + Malonyl CoA + 3 Nicotinamide adenine dinucleotide phosphate - reduced + O2 + Tetradecanoate (n-C14:0) => CO2 + Coenzyme A + 3 H2O + Hexadecenoate (n-C16:1) + 3 Nicotinamide adenine dinucleotide phosphate in the cytosol. Fatty acid synthase  n C161, encoded by k79_126_23.
- ATP + Coenzyme A + Dodecanoate (n-C12:0) => AMP + Dodecanoyl-CoA (n-C12:0CoA) + Diphosphate in the cytosol. Long-Chain-Fatty-Acid Coenzyme A Ligase, encoded by k79_159_1.

Genes: k79_159_1, k79_126_23, k79_179_120